model_spneumoniaeR6 (BioSystemsUM/biomeneco): genome-scale metabolic model of an organism or community that the file does not name
File model_spneumoniaeR6_knockout_1.xml in the GitHub repository BioSystemsUM/biomeneco.

The model has 595 reactions, 489 metabolites and 371 genes. Metabolites by compartment: inlasmic 349, outacellular 140.

Subsystems (reactions, genes):
- Reactions with no subsystem: 88, 21
- Transporters pathway: 75, 81
- Drains pathway: 67, 0
- Pyrimidine metabolism: 48, 29
- Purine metabolism: 46, 41
- Fatty acid biosynthesis: 38, 8
- Glycolysis / Gluconeogenesis: 22, 26
- Phenylalanine, tyrosine and tryptophan biosynthesis: 18, 21
- 2-Oxocarboxylic acid metabolism: 17, 12
- Pyruvate metabolism: 17, 19
- Arginine and proline metabolism: 16, 14
- Pentose phosphate pathway: 16, 19
- Alanine, aspartate and glutamate metabolism: 15, 16
- Cysteine and methionine metabolism: 15, 13
- Folate biosynthesis: 15, 6
- Galactose metabolism: 14, 17
- Valine, leucine and isoleucine biosynthesis: 14, 8
- Biomass Pathway: 13, 8
- One carbon pool by folate: 13, 8
- Lysine biosynthesis: 12, 7
- Peptidoglycan biosynthesis: 12, 14
- Glycine, serine and threonine metabolism: 11, 15
- Methane metabolism: 11, 21
- Terpenoid backbone biosynthesis: 10, 8
- Glycerophospholipid metabolism: 10, 10
- Starch and sucrose metabolism: 10, 8
- Nicotinate and nicotinamide metabolism: 9, 7
- Pantothenate and CoA biosynthesis: 8, 7
- Nitrogen metabolism: 7, 9
- Glycerolipid metabolism: 7, 6
- Valine, leucine and isoleucine degradation: 6, 3
- D-Glutamine and D-glutamate metabolism: 5, 7
- Riboflavin metabolism: 5, 4
- Fructose and mannose metabolism: 5, 7
- Biosynthesis of unsaturated fatty acids: 4, 3
- Citrate cycle (TCA cycle): 4, 4
- Spontaneous: 3, 3
- D-Alanine metabolism: 3, 3
- Vitamin B6 metabolism: 2, 3
- Non enzymatic: 1, 0
- beta-Alanine metabolism: 1, 2